Frondihabitans sp. Leaf304 (dtriadis/ModelSEEDpy): Pentose phosphate pathway
Organism: Frondihabitans sp. Leaf304
13 reactions and 16 genes.
The model file names no subsystems; reactions are grouped by the subsystem or pathway that their identifiers have in BiGG, VMH, KEGG or MetaCyc, so a group may be only a fragment of its pathway.

reaction | equation | compartment | EC | gene rule | PMID
ATP:D-ribose 5-phosphotransferase | ATP + D-Ribose => ADP + H+ + ribose-5-phosphate | cytosol | 2.7.1.15 | ASF54_RS05195 or ASF54_RS07700 | -
D-ribose-5-phosphate aldose-ketose-isomerase | ribose-5-phosphate <=> D-Ribulose5-phosphate | cytosol | 5.3.1.6 | ASF54_RS11145 | -
D-Ribulose-5-phosphate 3-epimerase | D-Ribulose5-phosphate <=> D-Xylulose5-phosphate | cytosol | 5.1.3.1 | ASF54_RS01395 | -
Sedoheptulose-7-phosphate:D-glyceraldehyde-3-phosphate glycolaldehyde transferase | Glyceraldehyde3-phosphate + Sedoheptulose7-phosphate <=> ribose-5-phosphate + D-Xylulose5-phosphate | cytosol | 2.2.1.1 | ASF54_RS01185 | -
ATP:D-ribose-5-phosphate diphosphotransferase | ATP + ribose-5-phosphate <=> AMP + H+ + PRPP | cytosol | 2.7.6.1 | ASF54_RS12280 or ASF54_RS12300 | -
D-arabino-hex-3-ulose-6-phosphate formaldehyde-lyase (D-ribulose-5-phosphate-forming) | Formaldehyde + D-Ribulose5-phosphate <=> D-arabino-6-Phospho-hex-3-ulose | cytosol | 4.1.2.43 | ASF54_RS07760 | -
6-Phospho-D-glucono-1,5-lactone lactonohydrolase | H2O + 6-phospho-D-glucono-1-5-lactone => H+ + 6-Phospho-D-gluconate | cytosol | 3.1.1.31 | ASF54_RS01210 | -
6-Phospho-D-gluconate:NADP+ 2-oxidoreductase (decarboxylating) | NADP + 6-Phospho-D-gluconate => NADPH + CO2 + D-Ribulose5-phosphate | cytosol | 1.1.1.351, 1.1.1.44 | ASF54_RS12230 or ASF54_RS13735 | -
2-deoxy-D-ribose-5-phosphate acetaldehyde-lyase (D-glyceraldehyde-3-phosphate-forming) | deoxyribose-5-phosphate <=> Acetaldehyde + Glyceraldehyde3-phosphate | cytosol | 4.1.2.4 | ASF54_RS11850 | -
sedoheptulose-7-phosphate:D-glyceraldehyde-3-phosphate glyceronetransferase | Glyceraldehyde3-phosphate + Sedoheptulose7-phosphate <=> D-fructose-6-phosphate + D-Erythrose4-phosphate | cytosol | 2.2.1.2 | ASF54_RS01190 or ASF54_RS11995 | -
Deoxyribokinase | ADP + H+ + deoxyribose-5-phosphate <=> ATP + Thyminose | cytosol | 2.7.1.15 | ASF54_RS05195 or ASF54_RS07700 | -
D-Glucono-1,5-lactone lactonohydrolase | H2O + Gluconolactone => H+ + GLCN | cytosol | 3.1.1.17 | ASF54_RS10810 | -
ATP:D-Gluconate 6-phosphotransferase | ATP + GLCN => ADP + H+ + 6-Phospho-D-gluconate | cytosol | 2.7.1.12 | ASF54_RS14725 | -